One subsystem of Path2Models BMID000000141063, a genome-scale metabolic model of Mycoplasma capricolum subsp. capricolum (strain California kid / ATCC 27343 / NCTC 10154): 6 reactions and 8 genes.
The model assigns no subsystems; reactions are grouped by the KEGG pathway of their KEGG reaction, so a group may be only a fragment of its pathway. Arrows are two-way because the pipeline did not curate directions.

reaction | equation | compartment | EC | gene rule | PMID
alpha-D-Glucose 6-phosphate ketol-isomerase | beta-D-fructofuranose 6-phosphate(2-) ⇌ alpha-D-glucose 6-phosphate(2-) | intracellular | 5.3.1.9 | MCAP_RS02350 | -
UTP:alpha-D-glucose-1-phosphate uridylyltransferase | H(+) + diphosphate(3-) + UDP-D-glucose(2-) ⇌ H(+) + UTP (3-) + alpha-D-glucose 1-phosphate(2-) | intracellular | 2.7.7.9 | MCAP_RS00340 | -
protein-Npi-phospho-L-histidine:sugar phosphotransferase | 2 H(+) + Sucrose 6-phosphate + Protein histidine ⇌ sucrose + Protein N(pi)-phospho-L-histidine | intracellular | 2.7.1.69 | MCAP_RS03110 | -
R02780 | 2 H(+) + alpha,alpha-trehalose 6-phosphate(2-) + Protein histidine ⇌ alpha,alpha-trehalose + Protein N(pi)-phospho-L-histidine | intracellular | 2.7.1.69 | MCAP_RS00485 or MCAP_RS01180 | -
Protein-N(pai)-phosphohistidine:sugar N(pai)-phosphotransferase | 2 H(+) + maltose 6'-phosphate(2-) + Protein histidine ⇌ maltose + Protein N(pi)-phospho-L-histidine | intracellular | 2.7.1.69 | MCAP_RS00485 or MCAP_RS01180 or MCAP_RS03920 or MCAP_RS03940 | -
Maltose:phosphate 1-beta-D-glucosyltransferase | maltose + phosphate ⇌ D-glucopyranose + beta-D-glucose 1-phosphate(2-) | intracellular | 2.4.1.8 | MCAP_RS00960 | -

Subsystem: Starch and sucrose metabolism